A KEGG organism pathway
Organism: Staphylococcus aureus M1 (MRSA) (Prokaryotes > Bacteria > Bacilli > Staphylococcus)
Derived from the reference map by orthology, which does not show that the pathway is active here.

Reaction sequence 1
(1) GTP => 2,5-Diamino-6-(5-phospho-D-ribosylamino)pyrimidin-4(3H)-one. GTP + 4 H2O <=> Formate + 2,5-Diamino-6-(5-phospho-D-ribosylamino)pyrimidin-4(3H)-one + 2 Orthophosphate (R00425, EC 3.5.4.25). Catalysed by 3,4-dihydroxy 2-butanone 4-phosphate synthase / GTP cyclohydrolase II: BN843_17710.
(2) 2,5-Diamino-6-(5-phospho-D-ribosylamino)pyrimidin-4(3H)-one => 5-Amino-6-(5'-phosphoribosylamino)uracil. 2,5-Diamino-6-(5-phospho-D-ribosylamino)pyrimidin-4(3H)-one + H2O <=> 5-Amino-6-(5'-phosphoribosylamino)uracil + Ammonia (R03459, EC 3.5.4.26). Catalysed by diaminohydroxyphosphoribosylaminopyrimidine deaminase / 5-amino-6-(5-phosphoribosylamino)uracil reductase: BN843_17730.
(3) 5-Amino-6-(5'-phosphoribosylamino)uracil => 5-Amino-6-(5'-phospho-D-ribitylamino)uracil. 5-Amino-6-(5'-phospho-D-ribitylamino)uracil + NADP+ <=> 5-Amino-6-(5'-phosphoribosylamino)uracil + NADPH + H+ (R03458, EC 1.1.1.193). Catalysed by diaminohydroxyphosphoribosylaminopyrimidine deaminase / 5-amino-6-(5-phosphoribosylamino)uracil reductase: BN843_17730.
(4) 5-Amino-6-(5'-phospho-D-ribitylamino)uracil => 5-Amino-6-(1-D-ribitylamino)uracil. 5-Amino-6-(5'-phospho-D-ribitylamino)uracil + H2O <=> 5-Amino-6-(1-D-ribitylamino)uracil + Orthophosphate (R07280, EC 3.1.3.104). Catalysed by 5-amino-6-(5-phospho-D-ribitylamino)uracil phosphatase: BN843_8760.
(5) New starting compound: D-Ribulose 5-phosphate => L-3,4-Dihydroxybutan-2-one 4-phosphate. D-Ribulose 5-phosphate <=> L-3,4-Dihydroxybutan-2-one 4-phosphate + Formate (R07281, EC 4.1.99.12). Catalysed by 3,4-dihydroxy 2-butanone 4-phosphate synthase / GTP cyclohydrolase II: BN843_17710.
(6) 5-Amino-6-(1-D-ribitylamino)uracil + L-3,4-Dihydroxybutan-2-one 4-phosphate => 6,7-Dimethyl-8-(D-ribityl)lumazine. 5-Amino-6-(1-D-ribitylamino)uracil + L-3,4-Dihydroxybutan-2-one 4-phosphate <=> 6,7-Dimethyl-8-(D-ribityl)lumazine + 2 H2O + Orthophosphate (R04457, EC 2.5.1.78). Catalysed by 6,7-dimethyl-8-ribityllumazine synthase: BN843_17700.
(7) 6,7-Dimethyl-8-(D-ribityl)lumazine => Riboflavin. 2 6,7-Dimethyl-8-(D-ribityl)lumazine <=> Riboflavin + 5-Amino-6-(1-D-ribitylamino)uracil (R00066, EC 2.5.1.9). Catalysed by riboflavin synthase: BN843_17720.
(8) Riboflavin => FMN. ATP + Riboflavin <=> ADP + FMN (R00549, EC 2.7.1.26). Catalysed by riboflavin kinase / FMN adenylyltransferase: BN843_11800.
(9) FMN => FAD. ATP + FMN <=> Diphosphate + FAD (R00161, EC 2.7.7.2). Catalysed by riboflavin kinase / FMN adenylyltransferase: BN843_11800.

Further reactions
* FMN => Reduced FMN. Reduced FMN + NADP+ <=> FMN + NADPH + H+ (R05706, EC 1.5.1.38). Catalysed by FMN reductase: BN843_3450; FMN reductase (NADPH): BN843_3880.
* Dimethylallyl diphosphate => Dimethylallyl phosphate. Dimethylallyl diphosphate + H2O <=> Dimethylallyl phosphate + Orthophosphate (R12896, EC 3.6.1.-). Catalysed by ADP-ribose diphosphatase: BN843_15040.
* Prenol => Dimethylallyl phosphate. Prenol + ATP <=> Dimethylallyl phosphate + ADP (R12897, EC 2.7.1.-). Catalysed by hydroxyethylthiazole kinase: BN843_21290.

This pathway is Riboflavin metabolism - Staphylococcus aureus M1 (MRSA).
KEGG pathway saum00740
Class: Metabolism > Metabolism of cofactors and vitamins

Modules complete in this genome
* Riboflavin biosynthesis, plants and bacteria, GTP => riboflavin/FMN/FAD (M00125)
